AGORA 1.03 Blautia obeum ATCC 29174: Heme synthesis
Organism: Blautia obeum ATCC 29174
7 reactions and 5 genes.

reaction | equation | compartment | EC | gene rule | PMID
Ferrochelatase, Cytosol | Fe2+ + Protoporphyrin -> 2 H+ + Protoheme | cytosol | - | - | -
glutamate-1-semialdehyde aminotransferase | L-Glutamate 1-semialdehyde <-> 5-Amino-4-oxopentanoate | cytosol | 5.4.3.8 | g.1354.peg.1058 | -
Porphobilinogen Synthase | 2 5-Amino-4-oxopentanoate -> 2 H2O + H+ + Porphobilinogen | cytosol | 4.2.1.24 | g.1354.peg.1616 | -
Hydroxymethylbilane Synthase | H2O + 4 Porphobilinogen -> Hydroxymethylbilane + 4 Ammonium | cytosol | 2.5.1.61, 4.3.1.8 | g.1354.peg.1558 | -
Uroporphyrinogen-Iii Synthase | Hydroxymethylbilane -> H2O + Uroporphyrinogen III | cytosol | 4.2.1.75 | g.1354.peg.1943 | -
Uroporphyrinogen Decarboxylase (Uroporphyrinogen Iii) | 4 H+ + Uroporphyrinogen III -> 4 CO2 + Coproporphyrinogen III | cytosol | 4.1.1.37 | - | -
Coproporphyrinogen Oxidase (O2 Required) | Coproporphyrinogen III + 2 H+ + O2 -> 2 CO2 + 2 H2O + Protoporphyrinogen IX | cytosol | 1.3.3.3 | g.1354.peg.3425 | -

Genes: g.1354.peg.3425, g.1354.peg.1058, g.1354.peg.1558, g.1354.peg.1616, g.1354.peg.1943